2420308.3 (emmamglass/PATHGENN): Nitrotoluene degradation
Organism: Streptococcus sp. FDAARGOS_520
3 reactions and 2 genes.
The model file names no subsystems; reactions are grouped by the subsystem or pathway that their identifiers have in BiGG, VMH, KEGG or MetaCyc, so a group may be only a fragment of its pathway.
The model names genes by KEGG entries, such as caph:CGC49_06600. These are probably homologs, not this organism's own genes.

1. rxn07804 (rxn07804_c), EC 1.-.-.-
   Trinitrotoluene + 2 NADPH + 2 H+ <=> 4-Hydroxylamino-2,6-dinitrotoluene + H2O + 2 NADP  (cytosol)
   Genes: caph:CGC49_06600 or grs:C7S20_18170

2. rxn07807 (rxn07807_c), EC 1.-.-.-
   2 NADH + 2 H+ + Trinitrotoluene <=> H2O + 2 NAD + 4-Hydroxylamino-2,6-dinitrotoluene  (cytosol)
   Genes: caph:CGC49_06600 or grs:C7S20_18170

3. rxn07832 (rxn07832_c), EC 1.-.-.-
   2 NADH + 2 H+ + Trinitrotoluene <=> 2-Hydroxylamino-4,6-dinitrotoluene + H2O + 2 NAD  (cytosol)
   Genes: caph:CGC49_06600 or grs:C7S20_18170

Genes: caph:CGC49_06600, grs:C7S20_18170